One subsystem of E. coli iJR904 (bioasp/meneco-pp), a genome-scale metabolic model of an organism or community that the file does not name: 42 reactions.
The model file names no subsystems; reactions are grouped by the subsystem or pathway that their identifiers have in BiGG, VMH, KEGG or MetaCyc, so a group may be only a fragment of its pathway.

1. D-alanine-D-alanine ligase (reversible), EC 6.3.2.4
   2 ala-D + ATP C10H12N5O13P3 ⇌ ADP C10H12N5O10P2 + H+ + D-Alanyl-D-alanine + Phosphate  (cytosol)

2. UDP-N-acetylmuramoyl-L-alanyl-D-glutamyl-meso-2,6-diaminopimeloyl-D-alanyl-D-alanine synthetase, EC 6.3.2.10
   D-Alanyl-D-alanine + ATP C10H12N5O13P3 + UDP-N-acetylmuramoyl-L-alanyl-D-gamma-glutamyl-meso-2,6-diaminopimelate → ADP C10H12N5O10P2 + H+ + Phosphate + UDP-N-acetylmuramoyl-L-alanyl-D-glutamyl-meso-2,6-diaminopimeloyl-D-alanyl-D-alanine  (cytosol)

3. Phospho-N-acetylmuramoyl-pentapeptide-transferase (meso-2,6-diaminopimelate), EC 2.7.8.13
   Undecaprenyl phosphate + UDP-N-acetylmuramoyl-L-alanyl-D-glutamyl-meso-2,6-diaminopimeloyl-D-alanyl-D-alanine → Undecaprenyl-diphospho-N-acetylmuramoyl-L-alanyl-D-glutamyl-meso-2,6-diaminopimeloyl-D-alanyl-D-alanine + UMP C9H11N2O9P  (cytosol)

4. UDP-N-acetylglucosamine-N-acetylmuramyl-(pentapeptide)pyrophosphoryl-undecaprenol N-acetylglucosamine transferase, EC 2.4.1.227
   UDP-N-acetyl-D-glucosamine + Undecaprenyl-diphospho-N-acetylmuramoyl-L-alanyl-D-glutamyl-meso-2,6-diaminopimeloyl-D-alanyl-D-alanine → H+ + Undecaprenyl-diphospho-N-acetylmuramoyl-(N-acetylglucosamine)-L-ala-D-glu-meso-2,6-diaminopimeloyl-D-ala-D-ala + UDP C9H11N2O12P2  (cytosol)

5. Ethanolamine ammonia-lyase, EC 4.3.1.7
   Ethanolamine → Ammonium + Acetaldehyde  (cytosol)

6. Glucose-1-phosphate thymidylyltransferase, EC 2.7.7.24
   DTTP C10H13N2O14P3 + D-Glucose 1-phosphate + H+ → DTDPglucose + Diphosphate  (cytosol)

7. DTDPglucose 4,6-dehydratase, EC 4.2.1.46
   DTDPglucose → H2O + DTDP-4-dehydro-6-deoxy-D-glucose  (cytosol)

8. DTDP-4-amino-4,6-dideoxy-D-glucose transaminase, EC 2.6.1.59
   DTDP-4-dehydro-6-deoxy-D-glucose + glu-L → 2-Oxoglutarate + DTDP-4-amino-4,6-dideoxy-D-galactose  (cytosol)

9. DTDP-4-amino-4,6-dideoxy-D-glucose acetyltransferase, EC 2.3.1.210
   Acetyl-CoA + DTDP-4-amino-4,6-dideoxy-D-galactose → H+ + CoA + DTDP-4-acetamido-4,6-dideoxy-D-galactose  (cytosol)

10. DTDP-N-4-acetamido-4,6-dideoxy-D-galactose transferase, EC 2.4.1.325
   DTDP-4-acetamido-4,6-dideoxy-D-galactose + Undecaprenyl-diphospho-N-acetylglucosamine-N-acetylmannosaminuronate → H+ + DTDP C10H13N2O11P2 + Undecaprenyl-diphospho N-acetylglucosamine-N-acetylmannosaminuronate-N-acetamido-4,6-dideoxy-D-galactose  (cytosol)

11. ECA polymerization (Ecoli)
   Undecaprenyl-diphospho N-acetylglucosamine-N-acetylmannosaminuronate-N-acetamido-4,6-dideoxy-D-galactose → H+ + Enterobacterial common antigen polysaccharide (Ecoli) + Undecaprenyl diphosphate  (cytosol)

12. DTDP-4-dehydrorhamnose 3,5-epimerase, EC 5.1.3.13
   DTDP-4-dehydro-6-deoxy-D-glucose → DTDP-4-dehydro-6-deoxy-L-mannose  (cytosol)

13. DTDP-4-dehydrorhamnose reductase, EC 1.1.1.133
   DTDP-4-dehydro-6-deoxy-L-mannose + H+ + NADPH → NADP+ + DTDP-L-rhamnose  (cytosol)

14. UTP-glucose-1-phosphate uridylyltransferase (irreversible), EC 2.7.7.64, 2.7.7.9
   D-Glucose 1-phosphate + H+ + UTP C9H11N2O15P3 → UDPglucose + Diphosphate  (cytosol)

15. Lipopolysaccharide synthesis (Ecoli)
   3 adphep-LD + 2 CDPethanolamine C11H19N4O11P2 + 3 CMP-3-deoxy-D-manno-octulosonate + KDO(2)-lipid (A) + 2 UDPglucose → 3 ADP C10H12N5O10P2 + Lipopolysaccharide (Ecoli) + 10 H+ + 2 CDP C9H12N3O11P2 + 3 CMP C9H12N3O8P + 2 UDP C9H11N2O12P2  (cytosol)

16. Ethanolamine phosphotransferase, EC 2.7.8.1
   CMP C9H12N3O8P + H+ + 0.02 Phosphatidylethanolamine (ecoli) ⇌ 0.02 1,2-Diacylglycerol (E.coli) + CDPethanolamine C11H19N4O11P2  (cytosol)

17. Diacylglycerol kinase
   0.02 1,2-Diacylglycerol (E.coli) + ATP C10H12N5O13P3 → ADP C10H12N5O10P2 + 0.02 Phosphatidate (E.coli) + H+  (cytosol)

18. Phosphatidate phosphatase
   H2O + 0.02 Phosphatidate (E.coli) → 0.02 1,2-Diacylglycerol (E.coli) + Phosphate  (cytosol)

19. Glutamine-fructose-6-phosphate transaminase, EC 2.6.1.16
   D-Fructose 6-phosphate + gln-L → glu-L + D-Glucosamine 6-phosphate  (cytosol)

20. Glutamate racemase, EC 5.1.1.3
   glu-D ⇌ glu-L  (cytosol)

21. GDP-4-oxo-L-fucose reductase, EC 1.1.1.271
   GDP-4-oxo-L-fucose + H+ + NADPH → NADP+ + GDP-L-fucose  (cytosol)

22. Mannose-1-phosphate guanylyltransferase (GDP), EC 2.7.7.22
   GDP C10H12N5O11P2 + H+ + D-Mannose 1-phosphate → Phosphate + GDP-D-mannose  (cytosol)

23. GDP-D-mannose dehydratase, EC 4.2.1.47
   GDP-D-mannose → GDP-4-dehydro-6-deoxy-D-mannose + H2O  (cytosol)

24. Phospholipase A (phosphatidylglycerol)
   H2O + 0.02 Phosphatidylglycerol (Ecoli) → H+ + 0.02 Acyl-glycerophosphoglycerol (E.coli) + 0.07 Hexadecenoate (n-C16:1) + 0.02 Tetradecanoate (n-C14:0) + 0.5 Octadecenoate (n-C18:1) + 0.36 Hexadecanoate (n-C16:0) + 0.05 Tetradecenoate (n-C14:1)  (cytosol)

25. Lysophospholipase L (acyl-glycerophosphoglycerol)
   0.02 Acyl-glycerophosphoglycerol (E.coli) + H2O → H+ + 0.07 Hexadecenoate (n-C16:1) + Glycerophosphoglycerol + 0.02 Tetradecanoate (n-C14:0) + 0.5 Octadecenoate (n-C18:1) + 0.36 Hexadecanoate (n-C16:0) + 0.05 Tetradecenoate (n-C14:1)  (cytosol)

26. Acyl-[acyl-carrier-protein] synthetase  (n-C16:0), EC 6.2.1.20
   ACP + ATP C10H12N5O13P3 + Hexadecanoate (n-C16:0) → Palmitoyl-ACP (n-C16:0ACP) + Diphosphate + AMP C10H12N5O7P  (cytosol)

27. Acyl-[acyl-carrier-protein] synthetase  (n-C16:1)
   ACP + ATP C10H12N5O13P3 + Hexadecenoate (n-C16:1) → Cis-hexadec-9-enoyl-[acyl-carrier protein] (n-C16:1) + Diphosphate + AMP C10H12N5O7P  (cytosol)

28. Acyl-[acyl-carrier-protein] synthetase  (n-C18:1)
   ACP + ATP C10H12N5O13P3 + Octadecenoate (n-C18:1) → Cis-octadec-11-enoyl-[acyl-carrier protein] (n-C18:1) + Diphosphate + AMP C10H12N5O7P  (cytosol)

29. Acyl-[acyl-carrier-protein] synthetase (n-C14:0), EC 6.2.1.20
   ACP + ATP C10H12N5O13P3 + Tetradecanoate (n-C14:0) → Diphosphate + Myristoyl-ACP (n-C14:0ACP) + AMP C10H12N5O7P  (cytosol)

30. Acyl-[acyl-carrier-protein] synthetase  (n-C14:1), EC 6.2.1.20
   ACP + ATP C10H12N5O13P3 + Tetradecenoate (n-C14:1) → Cis-tetradec-7-enoyl-[acyl-carrier protein] (n-C14:1) + Diphosphate + AMP C10H12N5O7P  (cytosol)

31. Lysophospholipase L (acyl transfer to phosphatidylglycerol)
   0.02 Acyl-glycerophosphoglycerol (E.coli) + 0.02 Phosphatidylglycerol (Ecoli) → Glycerophosphoglycerol + 0.02 Acyl phosphatidylglycerol (E.coli)  (cytosol)

32. Phospholipase A (phosphatidylcholine)
   H2O + 0.02 Phosphatidylcholine (E.coli) → 0.02 Acyl-glycerophosphocholine + H+ + 0.07 Hexadecenoate (n-C16:1) + 0.02 Tetradecanoate (n-C14:0) + 0.5 Octadecenoate (n-C18:1) + 0.36 Hexadecanoate (n-C16:0) + 0.05 Tetradecenoate (n-C14:1)  (cytosol)

33. Lysophospholipase L (acyl-glycerophosphocholine)
   0.02 Acyl-glycerophosphocholine + H2O → Sn-Glycero-3-phosphocholine + H+ + 0.07 Hexadecenoate (n-C16:1) + 0.02 Tetradecanoate (n-C14:0) + 0.5 Octadecenoate (n-C18:1) + 0.36 Hexadecanoate (n-C16:0) + 0.05 Tetradecenoate (n-C14:1)  (cytosol)

34. Lysophospholipase L (acyl transfer to phosphatidylglycerol)
   0.02 Acyl-glycerophosphocholine + 0.02 Phosphatidylglycerol (Ecoli) → Sn-Glycero-3-phosphocholine + 0.02 Acyl phosphatidylglycerol (E.coli)  (cytosol)

35. UDP-N-acetyl-D-mannosamine oxidoreductase, EC 1.1.1.336
   H2O + 2 NAD+ + UDP-N-acetyl-D-mannosamine → 3 H+ + UDP-N-acetyl-D-mannosaminouronate + 2 NADH  (cytosol)

36. UDP-N-acetyl-D-mannosaminuronic acid transferase, EC 2.4.1.180
   UDP-N-acetyl-D-mannosaminouronate + Undecaprenyl diphospho N-acetyl-glucosamine → H+ + Undecaprenyl-diphospho-N-acetylglucosamine-N-acetylmannosaminuronate + UDP C9H11N2O12P2  (cytosol)

37. UDP-N-acetylglucosamine diphosphorylase, EC 2.7.7.23
   N-Acetyl-D-glucosamine 1-phosphate + H+ + UTP C9H11N2O15P3 → UDP-N-acetyl-D-glucosamine + Diphosphate  (cytosol)

38. UDP-N-acetylenolpyruvoylglucosamine reductase, EC 1.3.1.98
   H+ + NADPH + UDP-N-acetyl-3-O-(1-carboxyvinyl)-D-glucosamine → NADP+ + UDP-N-acetylmuramate  (cytosol)

39. UDP-N-acetylmuramoyl-L-alanine synthetase, EC 6.3.2.8
   ala-L + ATP C10H12N5O13P3 + UDP-N-acetylmuramate → ADP C10H12N5O10P2 + H+ + Phosphate + UDP-N-acetylmuramoyl-L-alanine  (cytosol)

40. UDP-N-acetylmuramoyl-L-alanyl-D-glutamate synthetase, EC 6.3.2.9
   ATP C10H12N5O13P3 + glu-D + UDP-N-acetylmuramoyl-L-alanine → UDP-N-acetylmuramoyl-L-alanyl-D-glutamate + ADP C10H12N5O10P2 + H+ + Phosphate  (cytosol)

41. UDP-N-acetylmuramoyl-L-alanyl-D-glutamyl-meso-2,6-diaminopimelate synthetase, EC 6.3.2.13
   Meso-2,6-Diaminoheptanedioate + ATP C10H12N5O13P3 + UDP-N-acetylmuramoyl-L-alanyl-D-glutamate → ADP C10H12N5O10P2 + H+ + UDP-N-acetylmuramoyl-L-alanyl-D-gamma-glutamyl-meso-2,6-diaminopimelate + Phosphate  (cytosol)

42. UDPgalactopyranose mutase, EC 5.4.99.9
   UDPgalactose → UDP-D-galacto-1,4-furanose  (cytosol)

Subsystem: Cell Envelope Biosynthesis